Organism: Homo sapiens
Category: Metabolic

Summary:
A triglyceride (TG, triacylglycerol, TAG, or triacylglyceride) is an ester derived from glycerol and three fatty acids. Triglycerides are the main constituents of body fat in humans and other animals, as well as vegetable fat. They are also present in the blood to enable the bidirectional transference of adipose fat and blood glucose from the liver, and are a major component of human skin oils. (Wikipedia) De novo biosynthesis of triglycerides is also known as the phosphatidic acid pathway, and it is mainly associated with the liver and adipose tissue. All membrane-localized enzymes are coloured dark green in the image. First, dihydroxyacetone phosphate (or glycerone phosphate) from glycolysis is used by the cytosolic enzyme glycerol-3-phosphate dehydrogenase [NAD(+)] to synthesize sn-glycerol 3-phosphate. Second, the mitochondrial outer membrane enzyme glycerol-3-phosphate acyltransferase esterifies an acyl-group to the sn-1 position of sn-glycerol 3-phosphate to form 1-acyl-sn-glycerol 3-phosphate (lysophosphatidic acid or LPA). The next three steps are localized to the endoplasmic reticulum membrane. The enzyme 1-acyl-sn-glycerol-3-phosphate acyltransferase converts LPA into phosphatidic acid (1,2-diacyl-sn-glycerol 3-phosphate) by esterifying an acyl-group to the sn-2 position of the glycerol backbone. Next, magnesium-dependent phosphatidate phosphatase catalyzes the conversion of phosphatidic acid into diacylglycerol. Last, the enzyme diacylglycerol O-acyltransferase synthesizes triacylglycerol from diacylglycerol and a fatty acyl-CoA.

Proteins:
Glycerol-3-phosphate acyltransferase 1, mitochondrial (GPAM, Q9HCL2); Glycerol-3-phosphate dehydrogenase [NAD(+)], cytoplasmic (GPD1, P21695); 1-acyl-sn-glycerol-3-phosphate acyltransferase alpha (AGPAT1, Q99943); Diacylglycerol O-acyltransferase 1 (DGAT1, O75907); Phosphatidate phosphatase LPIN1 (LPIN1, Q14693)

Metabolites:
Coenzyme A; DG(14:1(9Z)/18:1(9Z)/0:0); Dihydroxyacetone phosphate; Eicosapentaenoyl-CoA; Glycerol 3-phosphate; Hydrogen Ion; LPA(14:1(9Z)/0:0); Myristoleoyl-CoA; NAD; NADH; Oleoyl-CoA; PA(14:1(9Z)/18:1(9Z)); Phosphate; TG(14:1(9Z)/18:1(9Z)/20:5(5Z,8Z,11Z,14Z,17Z)); Water

Steps:
1. NADH + Dihydroxyacetone phosphate + Hydrogen Ion => NAD + Glycerol 3-phosphate; catalysed by Glycerol-3-phosphate dehydrogenase [NAD(+)], cytoplasmic (GPD1)
2. Myristoleoyl-CoA + Glycerol 3-phosphate => Coenzyme A + LPA(14:1(9Z)/0:0); catalysed by Glycerol-3-phosphate acyltransferase 1, mitochondrial (GPAM)
3. Oleoyl-CoA + LPA(14:1(9Z)/0:0) => Coenzyme A + PA(14:1(9Z)/18:1(9Z)); catalysed by 1-acyl-sn-glycerol-3-phosphate acyltransferase alpha (AGPAT1)
4. Water + PA(14:1(9Z)/18:1(9Z)) => DG(14:1(9Z)/18:1(9Z)/0:0) + Phosphate; catalysed by Phosphatidate phosphatase LPIN1 (LPIN1)
5. Eicosapentaenoyl-CoA + DG(14:1(9Z)/18:1(9Z)/0:0) => Coenzyme A + TG(14:1(9Z)/18:1(9Z)/20:5(5Z,8Z,11Z,14Z,17Z)); catalysed by Diacylglycerol O-acyltransferase 1 (DGAT1)

Linked pathways:
Glycolysis via Dihydroxyacetone phosphate

References:
PMID 18238778, PMID 21873652, PMID 16214399, PMID 8944226, PMID 24549054, PMID 7772607, PMID 14702039, PMID 17974005

Pathway: De Novo Triacylglycerol Biosynthesis TG(14:1(9Z)/18:1(9Z)/20:5(5Z,8Z,11Z,14Z,17Z)) (SMP0020856, PW021731)